Cardiolipin Biosynthesis CL(18:0/18:4(6Z,9Z,12Z,15Z)/22:6(4Z,7Z,10Z,13Z,16Z,19Z)/18:1(9Z)) (SMP0290348)

Organism: Mus musculus
Category: Metabolite Pathway / Metabolic

Summary
Cardiolipin (CL) is an important component of the inner mitochondrial membrane where it constitutes about 20% of the total lipid composition. It is essential for the optimal function of numerous enzymes that are involved in mitochondrial energy metabolism (Wikipedia). Cardiolipin biosynthesis occurs mainly in the mitochondria, but there also exists an alternative synthesis route for CDP-diacylglycerol that takes place in the endoplasmic reticulum. This second route may supplement this pathway. All membrane-localized enzymes are coloured dark green in the image. First, dihydroxyacetone phosphate (or glycerone phosphate) from glycolysis is used by the cytosolic enzyme glycerol-3-phosphate dehydrogenase [NAD(+)] to synthesize sn-glycerol 3-phosphate. Second, the mitochondrial outer membrane enzyme glycerol-3-phosphate acyltransferase esterifies an acyl-group to the sn-1 position of sn-glycerol 3-phosphate to form 1-acyl-sn-glycerol 3-phosphate (lysophosphatidic acid or LPA). Third, the enzyme 1-acyl-sn-glycerol-3-phosphate acyltransferase converts LPA into phosphatidic acid (PA or 1,2-diacyl-sn-glycerol 3-phosphate) by esterifying an acyl-group to the sn-2 position of the glycerol backbone. PA is then transferred to the inner mitochondrial membrane to continue cardiolipin synthesis. Fourth, magnesium-dependent phosphatidate cytidylyltransferase catalyzes the conversion of PA into CDP-diacylglycerol. Fifth, CDP-diacylglycerol--glycerol-3-phosphate 3-phosphatidyltransferase synthesizes phosphatidylglycerophosphate (PGP). Sixth, phosphatidylglycerophosphatase and protein-tyrosine phosphatase dephosphorylates PGP to form phosphatidylglycerol (PG). Last, cardiolipin synthase catalyzes the synthesis of cardiolipin by transferring a phosphatidyl group from a second CDP-diacylglycerol to PG. It requires a divalent metal cation cofactor.

References
PMID 3027100, PMID 3755721, PMID 3015943, PMID 1721057, PMID 16682971, PMID 16141072